One subsystem of SRR9205606.asm1 (Gibbons-Lab/2021_microbiome_course_data), a genome-scale metabolic model of an organism or community that the file does not name: 11 reactions and 6 genes.
The model file names no subsystems; reactions are grouped by the subsystem or pathway that their identifiers have in BiGG, VMH, KEGG or MetaCyc, so a group may be only a fragment of its pathway.

1. 3-Methyl-2-oxopentanoate:lipoamide oxidoreductase(decarboxylating and acceptor-2-methylpropanoylating), EC 1.2.4.4
   (S)-3-Methyl-2-oxopentanoate + H+ + Lipoamide -> S-(2-Methylbutanoyl)-dihydrolipoamide + CO2  (cytosol)
   Genes: k141_135_51

2. S-2-methylbutanoyl-CoA enzyme N6-dihydrolipoyllysine
   S-(2-Methylbutanoyl)-dihydrolipoamide + CoA <-> 2-Methylbutanoyl-CoA + Dihydrolipoamide  (cytosol)
   Genes: k141_135_50

3. 2-methylpropanoyl-CoA enzyme N6-dihydrolipoyllysine
   Dihydrolipoamide + Isobutyryl-CoA <-> S-(2-Methylpropanoyl)-dihydrolipoamide + CoA + H+  (cytosol)
   Genes: k141_135_50

4. Alkaline phosphatase
   Dihydroxyacetone phosphate + H2O -> Dihydroxyacetone + Phosphate  (cytosol)
   Genes: k141_96_135

5. BKDA2
   3-Methyl-2-oxobutanoate + Lipoamide -> S-(2-Methylpropanoyl)-dihydrolipoamide + CO2  (cytosol)
   Genes: k141_135_51

6. Glycerate kinase
   ATP + (R)-Glycerate -> 3-Phospho-D-glycerate + ADP + H+  (cytosol)
   Genes: k141_5_82

7. Glycerophosphodiester phosphodiesterase (Glycerophosphocholine)
   Sn-Glycero-3-phosphocholine + H2O -> Choline + Glycerol 3-phosphate + H+  (extracellular space)
   Genes: k141_65_9

8. Glycerophosphodiester phosphodiesterase (Glycerophosphoethanolamine)
   Glycerophosphoglycerol + H2O -> Glycerol 3-phosphate + Glycerol + H+  (extracellular space)
   Genes: k141_65_9

9. Glycerophosphodiester phosphodiesterase (Glycerophosphoserine)
   Glycerophosphoserine + H2O -> Glycerol 3-phosphate + H+ + L-Serine  (extracellular space)
   Genes: k141_65_9

10. Glycerophosphodiester phosphodiesterase (Glycerophosphoglycerol)
   Glycerophosphoglycerol [extracellular space] + H2O [cytosol] -> Glycerol 3-phosphate [cytosol] + Glycerol [cytosol] + H+ [cytosol]
   Genes: k141_65_9

11. NAD diphosphatase, peroxisomal
   H2O + NAD+ <-> AMP + NMN + 2 H+  (cytosol)
   Genes: k141_33_4

Genes: k141_135_51, k141_96_135, k141_135_50, k141_5_82, k141_65_9, k141_33_4

Subsystem: Lipid Metabolism